One subsystem of FNEF8-bin_7 (celawson87/reverseEcology), a genome-scale metabolic model of an organism or community that the file does not name: 3 reactions and 3 genes.
The model file names no subsystems; reactions are grouped by the subsystem or pathway that their identifiers have in BiGG, VMH, KEGG or MetaCyc, so a group may be only a fragment of its pathway.

1. beta-D-Galactosyl-1,4-beta-D-glucosylceramide galactohydrolase, EC 3.2.1.23
   H2O + LacCer <=> Galactose + Glucocerebroside  (cytosol)
   Genes: FNEF8-bin_7_CDS_2842 or FNEF8-bin_7_CDS_2809

2. beta-D-Galactosyl-1,4-beta-D-glucosylceramide galactohydrolase, EC 3.2.1.23
   H2O + LacCer <=> beta D-Galactose + Glucocerebroside  (cytosol)
   Genes: FNEF8-bin_7_CDS_2842 or FNEF8-bin_7_CDS_2809

3. Acylneuraminyl hydrolase, EC 3.2.1.18
   Neu5Ac + Cerebroside <=> H2O + GM4  (cytosol)
   Genes: FNEF8-bin_7_CDS_4033

Genes: FNEF8-bin_7_CDS_2842, FNEF8-bin_7_CDS_2809, FNEF8-bin_7_CDS_4033

Subsystem: Sphingolipid metabolism